One subsystem of 1343071.3 (emmamglass/ProbioticsAndWomensHealth), a genome-scale metabolic model of Acinetobacter nosocomialis M2: 9 reactions and 3 genes.
The model file names no subsystems; reactions are grouped by the subsystem or pathway that their identifiers have in BiGG, VMH, KEGG or MetaCyc, so a group may be only a fragment of its pathway.
Gene identifiers with a prefix, such as ano:RR32_03130, appear to be sequence matches in KEGG and can belong to other species.

- (25R)-3alpha,7alpha-Dihydroxy-5beta-cholestanoyl-CoA <=> (25S)-3alpha,7alpha-Dihydroxy-5beta-cholestanoyl-CoA in the cytosol. 3alpha,7alpha-dihydroxy-5beta-cholestanoyl-CoA 25-epimerase (EC 5.1.99.4), encoded by ano:RR32_03130.
- (25R)-3alpha,7alpha,12alpha-Trihydroxy-5beta-cholestan-26-oyl-CoA <=> (25S)-3alpha,7alpha,12alpha-Trihydroxy-5beta-cholestan-26-oyl-CoA in the cytosol. 3alpha,7alpha,12alpha-trihydroxy-5beta-cholestan-26-oyl-CoA25-epimerase (EC 5.1.99.4), encoded by ano:RR32_03130.
- 3alpha,7alpha-Dihydroxy-5beta-cholest-24-enoyl-CoA + H2O <=> 3alpha,7alpha,24-Trihydroxy-5beta-cholestanoyl-CoA in the cytosol. 3Alpha,7Alpha,24-Trihydroxy-5Beta-Cholestanoyl-Coa Hydro-Lyase [3Alpha,7Alpha-Dihydroxy-5Beta-Cholest-24-Enoyl-Coa-Forming] (EC 4.2.1.107), encoded by pcay:FRD00_09620.
- (24R,25R)-3alpha,7alpha,12alpha,24-Tetrahydroxy-5beta-cholestan-26- oyl-CoA <=> 3alpha,7alpha,12alpha-Trihydroxy-5beta-cholest-24-enoyl-CoA + H2O in the cytosol. (24R,25R)-3alpha,7alpha,12alpha,24-tetrahydroxy-5beta-cholestanoyl-CoA hydro-lyase (EC 4.2.1.107), encoded by pcay:FRD00_09620.
- NAD + (24R,25R)-3alpha,7alpha,12alpha,24-Tetrahydroxy-5beta-cholestan-26- oyl-CoA <=> 3alpha,7alpha,12alpha-Trihydroxy-5beta-24-oxocholestanoyl-CoA + NADH + H+ in the cytosol. 3alpha,7alpha,12alpha,24-tetrahydroxy-5beta-cholestanoyl-CoA:NAD+ oxidoreductase (EC 1.1.1.35), encoded by pcay:FRD00_09620.
- Glycochenodeoxycholate + H2O <=> Chenodiol + Glycine in the cytosol. Glycochenodeoxycholate amidohydrolase (EC 3.5.1.24), encoded by maad:AZF01_05250.
- Glycocholate + H2O <=> Cholate + Glycine in the cytosol. Glycocholate amidohydrolase (EC 3.5.1.24), encoded by maad:AZF01_05250.
- Taurocholate + H2O <=> Taurine + Cholate in the cytosol. Taurocholate amidohydrolase (EC 3.5.1.24), encoded by maad:AZF01_05250.
- Taurochenodeoxycholate + H2O <=> Taurine + Chenodiol in the cytosol. chenodeoxycholoyltaurine amidohydrolase (EC 3.5.1.24, 3.5.1.74), encoded by maad:AZF01_05250.

Genes: ano:RR32_03130, pcay:FRD00_09620, maad:AZF01_05250

Subsystem: Primary bile acid biosynthesis